Terpenoid backbone biosynthesis in Edwardsiella tarda NBRC 105688
Subsystem of AGORA2 Edwardsiella tarda NBRC 105688, a genome-scale metabolic model of Edwardsiella tarda NBRC 105688, version 2.01. It holds 19 reactions and 20 genes.

- Glyceraldehyde 3-phosphate + H+ + Pyruvate -> CO2 + 1-deoxy-D-xylulose 5-phosphate in the cytosol. 1-deoxy-D-xylulose 5-phosphate synthase (EC 4.1.3.37), encoded by ET1_RS13620 or WP_005283421.1.
- 1-deoxy-D-xylulose 5-phosphate + H+ + NADPH <-> 2-C-methyl-D-erythritol 4-phosphate + NADP+ in the cytosol. 1-deoxy-D-xylulose reductoisomerase, reversible (EC 1.1.1.267), encoded by ET1_RS07310 or ispC.
- 2-C-methyl-D-erythritol 4-phosphate + CTP + H+ -> 4-(cytidine 5-diphospho)-2-C-methyl-D-erythritol + Diphosphate in the cytosol. 2-C-methyl-D-erythritol 4-phosphate cytidylyltransferase (EC 2.7.7.60), encoded by ispD or ET1_RS12360.
- 4-(cytidine 5-diphospho)-2-C-methyl-D-erythritol + ATP -> 2-phospho-4-(cytidine 5-diphospho)-2-C-methyl-D-erythritol + ADP + H+ in the cytosol. 4-(cytidine 5-diphospho)-2-C-methyl-D-erythritol kinase (EC 2.7.1.148), encoded by ET1_RS01060.
- 2-phospho-4-(cytidine 5-diphospho)-2-C-methyl-D-erythritol -> 2-C-methyl-D-erythritol 2,4-cyclodiphosphate + CMP in the cytosol. 2-C-methyl-D-erythritol 2,4-cyclodiphosphate synthase (EC 4.6.1.12), encoded by ET1_RS12365 or ispF.
- 2-C-methyl-D-erythritol 2,4-cyclodiphosphate + NADH -> 1-hydroxy-2-methyl-2-(E)-butenyl 4-diphosphate + H2O + NAD+ in the cytosol. 2C-methyl-D-erythritol 2,4 cyclodiphosphate dehydratase (EC 1.17.7.1), encoded by ET1_RS07735.
- 1-hydroxy-2-methyl-2-(E)-butenyl 4-diphosphate + H+ + NADH -> Dimethylallyl diphosphate + H2O + NAD+ in the cytosol. 1-hydroxy-2-methyl-2-(E)-butenyl 4-diphosphate reductase (dmpp) (EC 1.17.1.2), encoded by ispH or ET1_RS06615.
- Aspulvinone E + 2 Dimethylallyl diphosphate <-> Aspulvinone H + 2 Diphosphate in the cytosol. Dimethylallyl-diphosphate:aspulvinone-E dimethylallyltransferase, encoded by ET1_RS15020.
- 1-hydroxy-2-methyl-2-(E)-butenyl 4-diphosphate + H+ + NADPH <-> Dimethylallyl diphosphate + H2O + NADP+ in the cytosol. 4-hydroxy-3-methylbut-2-enyl diphosphate reductase (NADP), reversible (EC 1.17.1.2), encoded by ET1_RS06615 or ispH.
- Dimethylallyl diphosphate + Leachianone G <-> Diphosphate + Sophoraflavanone G in the cytosol. dimethylallyl-diphosphate:leachianone-G 2-dimethylallyltransferase, encoded by ET1_RS10885 or miaA.
- Dimethylallyl diphosphate + Naringenin <-> Flavaprenin + Diphosphate in the cytosol. dimethylallyl-diphosphate:naringenin 8-dimethylallyltransferase, encoded by K8O98_RS01150 or ET1_RS09505.
- 1-hydroxy-2-methyl-2-(E)-butenyl 4-diphosphate + H+ + NADH -> H2O + Isopentenyl diphosphate + NAD+ in the cytosol. 1-hydroxy-2-methyl-2-(E)-butenyl 4-diphosphate reductase (ipdp) (EC 1.17.1.2), encoded by ispH or ET1_RS06615.
- 2-trans,6-trans,10-trans-geranylgeranyl diphosphate(3-) + Isopentenyl diphosphate -> all-trans-Pentaprenyl diphosphate + Diphosphate in the cytosol. geranylgeranyltranstransferase (EC 2.5.1.81), encoded by ispB or ET1_RS10705.
- Isopentenyl diphosphate + all-trans-Pentaprenyl diphosphate -> all-trans-Hexaprenyl diphosphate + Diphosphate in the cytosol. trans-pentaprenyltranstransferase (EC 2.5.1.90), encoded by ispB or ET1_RS10705.
- all-trans-Hexaprenyl diphosphate + Isopentenyl diphosphate -> all-trans-Heptaprenyl diphosphate + Diphosphate in the cytosol. trans-hexaprenyltranstransferase (EC 2.5.1.30), encoded by ispB or ET1_RS10705.
- all-trans-Heptaprenyl diphosphate + Isopentenyl diphosphate -> all-trans-Octaprenyl diphosphate + Diphosphate in the cytosol. all-trans-Heptaprenyltransferase (EC 2.5.1.90), encoded by ET1_RS10705 or ispB.
- 1-hydroxy-2-methyl-2-(E)-butenyl 4-diphosphate + H+ + NADPH -> H2O + Isopentenyl diphosphate + NADP+ in the cytosol. isopentenyl-diphosphateNAD(P)+ oxidoreductase (EC 1.17.1.2), encoded by ET1_RS06615 or ispH.
- H2O + O2 + Prenyl-L-cysteine -> L-cysteine + Hydrogen peroxide + Prenal in the cytosol. S-prenyl-L-cysteine:oxygen oxidoreductase, encoded by WP_005295983.1.
- 4-hydroxybenzoate + all-trans-Nonaprenyl diphosphate; solanesyl diphosphate <-> Nonaprenyl-4-hydroxybenzoate + Diphosphate in the cytosol. solanesyl-diphosphate:4-hydroxybenzoate nonaprenyltransferase, encoded by ET1_RS15020.

Genes: ET1_RS01060, ET1_RS15020, ispH, ET1_RS06615, ET1_RS07310, ispC, ET1_RS13620, WP_005283421.1, ispB, ET1_RS10705, ET1_RS10885, miaA, ET1_RS07735, ET1_RS12365, ispF, ispD, ET1_RS12360, K8O98_RS01150, ET1_RS09505, WP_005295983.1